Cardiolipin Biosynthesis CL(i-12:0/i-15:0/24:0/i-24:0) (PW536378)

Organism: Mus musculus
Category: Metabolic
Propagated by homology from PW412487

Reactions among these elements
1. Dihydroxyacetone phosphate + NADH => Glycerol 3-phosphate + NAD; catalysed by Glycerol-3-phosphate dehydrogenase [NAD(+)], cytoplasmic (Gpd1)
2. Isododecanoyl-CoA + Glycerol 3-phosphate => Coenzyme A + LysoPA(i-12:0/0:0); catalysed by Glycerol-3-phosphate acyltransferase
3. LysoPA(i-12:0/0:0) + Isopentadecanoyl-CoA => PA(i-12:0/i-15:0) + Coenzyme A; catalysed by 1-Acyl-sn-glycerol-3-phosphate acyltransferase epsilon
4. Cytidine triphosphate + PA(i-12:0/i-15:0) => Pyrophosphate + CDP-DG(i-12:0/i-15:0); catalysed by Phosphatidate cytidylyltransferase 2
5. CDP-DG(i-12:0/i-15:0) + Glycerol 3-phosphate => PGP(i-12:0/i-15:0) + Cytidine monophosphate; catalysed by CDP-diacylglycerol--glycerol-3-phosphate 3-phosphatidyltransferase, mitochondrial

Proteins
Glycerol-3-phosphate dehydrogenase [NAD(+)], cytoplasmic (Gpd1, P13707); Glycerol-3-phosphate dehydrogenase [NAD(+)], cytoplasmic (Gpd1, Q5DTS5); 1-Acyl-sn-glycerol-3-phosphate acyltransferase epsilon (Agpat5, Q9D1E8); 1-acyl-sn-glycerol-3-phosphate acyltransferase epsilon (Agpat5, Q8CGN6); Phosphatidate cytidylyltransferase 2 (Cds2, Q99L43); Phosphatidate cytidylyltransferase 2 (Cds2, Q6NSU1); CDP-diacylglycerol--glycerol-3-phosphate 3-phosphatidyltransferase, mitochondrial (Pgs1, Q8BHF7); CDP-diacylglycerol--glycerol-3-phosphate 3-phosphatidyltransferase, mitochondrial (Pgs1, Q8R4R7); Phosphatidylglycerophosphatase and protein-tyrosine phosphatase 1 (Ptpmt1, Q66GT5); Phosphatidylglycerophosphatase and protein-tyrosine phosphatase 1 (Ptpmt1, Q9D622); Glycerol-3-phosphate acyltransferase; Cardiolipin synthase

Genes in the diagram
Gpam, Crls1

Metabolites
CDP-DG(i-12:0/i-15:0); Coenzyme A; Cytidine monophosphate; Cytidine triphosphate; Dihydroxyacetone phosphate; Glycerol 3-phosphate; Hydrogen Ion; Isododecanoyl-CoA; Isopentadecanoyl-CoA; LysoPA(i-12:0/0:0); NAD; NADH; PA(i-12:0/i-15:0); PG(16:0/16:0); PGP(i-12:0/i-15:0); Phosphate; Pyrophosphate; Water

Summary
Cardiolipin (CL) is an important component of the inner mitochondrial membrane where it constitutes about 20% of the total lipid composition. It is essential for the optimal function of numerous enzymes that are involved in mitochondrial energy metabolism (Wikipedia). Cardiolipin biosynthesis occurs mainly in the mitochondria, but there also exists an alternative synthesis route for CDP-diacylglycerol that takes place in the endoplasmic reticulum. This second route may supplement this pathway. All membrane-localized enzymes are coloured dark green in the image. First, dihydroxyacetone phosphate (or glycerone phosphate) from glycolysis is used by the cytosolic enzyme glycerol-3-phosphate dehydrogenase [NAD(+)] to synthesize sn-glycerol 3-phosphate. Second, the mitochondrial outer membrane enzyme glycerol-3-phosphate acyltransferase esterifies an acyl-group to the sn-1 position of sn-glycerol 3-phosphate to form 1-acyl-sn-glycerol 3-phosphate (lysophosphatidic acid or LPA). Third, the enzyme 1-acyl-sn-glycerol-3-phosphate acyltransferase converts LPA into phosphatidic acid (PA or 1,2-diacyl-sn-glycerol 3-phosphate) by esterifying an acyl-group to the sn-2 position of the glycerol backbone. PA is then transferred to the inner mitochondrial membrane to continue cardiolipin synthesis. Fourth, magnesium-dependent phosphatidate cytidylyltransferase catalyzes the conversion of PA into CDP-diacylglycerol. Fifth, CDP-diacylglycerol--glycerol-3-phosphate 3-phosphatidyltransferase synthesizes phosphatidylglycerophosphate (PGP). Sixth, phosphatidylglycerophosphatase and protein-tyrosine phosphatase dephosphorylates PGP to form phosphatidylglycerol (PG). Last, cardiolipin synthase catalyzes the synthesis of cardiolipin by transferring a phosphatidyl group from a second CDP-diacylglycerol to PG. It requires a divalent metal cation cofactor.